One subsystem of KBase model GCF_001314995.1, a genome-scale metabolic model of Bacteroides ovatus: 12 reactions and 9 genes.
The model file names no subsystems; reactions are grouped by the subsystem or pathway that their identifiers have in BiGG, VMH, KEGG or MetaCyc, so a group may be only a fragment of its pathway.

- 1-deoxy-D-xylulose5-phosphate + 3-Amino-2-oxopropyl phosphate → 2 H2O + Phosphate + H+ + Pyridoxine phosphate in the cytosol. pyridoxine 5'-phosphate synthase (EC 2.6.99.2), encoded by Bovatus_RS19715 and Bovatus_RS21675.
- ATP + Pyridoxol ⇌ ADP + H+ + Pyridoxine phosphate in the cytosol. ATP:pyridoxine 5'-phosphotransferase (EC 2.7.1.-, 2.7.1.35), encoded by Bovatus_RS22910.
- O2 + Pyridoxine phosphate → Pyridoxal phosphate + H2O2 in the cytosol. Pyridoxine 5-phosphate:oxygen oxidoreductase (deaminating) (EC 1.4.3.5), encoded by pdxH [Bovatus_RS08105].
- ATP + Pyridoxal ⇌ ADP + Pyridoxal phosphate + H+ in the cytosol. ATP:pyridoxal 5'-phosphotransferase (EC 2.7.1.35), encoded by Bovatus_RS22910.
- H2O + NAD + D-Erythrose4-phosphate → NADH + 2 H+ + 4-Phosphoerythronate in the cytosol. D-erythrose 4-phosphate:NAD+ oxidoreductase (EC 1.2.1.72), encoded by gap [Bovatus_RS22175].
- NAD + 4-Phosphoerythronate ⇌ NADH + H+ + 2-Oxo-3-hydroxy-4-phosphobutanoate in the cytosol. 4-phospho-D-erythronate:NAD+ 2-oxidoreductase (EC 1.1.1.290), encoded by pdxB [Bovatus_RS17020].
- 2-Oxoglutarate + 4-(Phosphonooxy)-threonine ⇌ L-Glutamate + 2-Oxo-3-hydroxy-4-phosphobutanoate in the cytosol. O-Phospho-4-hydroxy-L-threonine:2-oxoglutarate aminotransferase (EC 2.6.1.52), encoded by serC [Bovatus_RS02495].
- NAD + 4-(Phosphonooxy)-threonine ⇌ NADH + H+ + 2-Amino-3-oxo-4-phosphonooxybutyrate in the cytosol. NAD-dependent threonine 4-phosphate dehydrogenase (EC 1.1.1.262), encoded by pdxA [Bovatus_RS22655].
- H2O + 4-(Phosphonooxy)-threonine → Phosphate + 4-Hydroxy-L-threonine in the cytosol. O-Phospho-4-hydroxy-L-threonine phospho-lyase (adding water) (EC 4.2.3.1), encoded by thrC [Bovatus_RS11575].
- ATP + PM ⇌ ADP + H+ + Pyridoxamine phosphate in the cytosol. ATP:pyridoxal 5'-phosphotransferase (EC 2.7.1.35), encoded by Bovatus_RS22910.
- H2O + O2 + Pyridoxamine phosphate → NH3 + Pyridoxal phosphate + H2O2 in the cytosol. Pyridoxamine-5'-phosphate:oxygen oxidoreductase (deaminating) (EC 1.4.3.5), encoded by pdxH [Bovatus_RS08105].
- L-Glutamine + Glyceraldehyde3-phosphate + D-Ribulose5-phosphate → 3 H2O + Phosphate + Pyridoxal phosphate + L-Glutamate + H+ in the cytosol. Pyridoxal 5-phosphate synthase, no gene assigned.

Subsystem: Vitamin B6 metabolism